Pantothenate and CoA biosynthesis - Streptococcus pneumoniae SPN034183 (serotype 3)
KEGG pathway spnu00770
Organism: Streptococcus pneumoniae SPN034183 (serotype 3) (Prokaryotes > Bacteria > Bacilli > Streptococcus)
Derived from the reference map by orthology, which does not show that the pathway is active here.
Class: Metabolism > Metabolism of cofactors and vitamins

Coenzyme A biosynthesis, pantothenate => CoA (module M00120, complete in this genome)
1. Pantothenate => D-4'-Phosphopantothenate. ATP + Pantothenate <=> ADP + D-4'-Phosphopantothenate (R03018, EC 2.7.1.33). Catalysed by type I pantothenate kinase: coaA (SPN034183_07510).
2. D-4'-Phosphopantothenate => (R)-4'-Phosphopantothenoyl-L-cysteine. CTP + D-4'-Phosphopantothenate + L-Cysteine <=> CMP + Diphosphate + (R)-4'-Phosphopantothenoyl-L-cysteine (R04231, EC 6.3.2.5). Catalysed by phosphopantothenate---cysteine ligase (CTP): dpfB (SPN034183_11000).
3. (R)-4'-Phosphopantothenoyl-L-cysteine => Pantetheine 4'-phosphate. (R)-4'-Phosphopantothenoyl-L-cysteine <=> Pantetheine 4'-phosphate + CO2 (R03269, EC 4.1.1.36). Catalysed by phosphopantothenoylcysteine decarboxylase: coaC (SPN034183_11010).
4. Pantetheine 4'-phosphate <=> Dephospho-CoA. ATP + Pantetheine 4'-phosphate <=> Diphosphate + Dephospho-CoA (R03035, EC 2.7.7.3). Catalysed by pantetheine-phosphate adenylyltransferase: coaD (SPN034183_17320).
5. Dephospho-CoA => CoA. ATP + Dephospho-CoA <=> ADP + CoA (R00130, EC 2.7.1.24). Catalysed by dephospho-CoA kinase: coaE (SPN034183_08710).

Further reactions
L-Valine <=> 3-Methyl-2-oxobutanoic acid. L-Valine + 2-Oxoglutarate <=> 3-Methyl-2-oxobutanoic acid + L-Glutamate (R01214, EC 2.6.1.42). Catalysed by branched-chain amino acid aminotransferase: SPN034183_07670, SPN034183_09560.
CoA + Apo-[acyl-carrier protein] => Acyl-carrier protein + Adenosine 3',5'-bisphosphate. CoA + Apo-[acyl-carrier protein] <=> Adenosine 3',5'-bisphosphate + Acyl-carrier protein (R01625, EC 2.7.8.7). Catalysed by holo-[acyl-carrier protein] synthase: acpS (SPN034183_14900).
Pyruvate => (S)-2-Acetolactate. (S)-2-Acetolactate + CO2 <=> 2 Pyruvate (R00226, EC 2.2.1.6). Catalysed by acetolactate synthase I/II/III large subunit: alsS (SPN034183_04340); acetolactate synthase I/III small subunit: ilvH (SPN034183_04350).
(S)-2-Acetolactate => (R)-2,3-Dihydroxy-3-methylbutanoate. (R)-2,3-Dihydroxy-3-methylbutanoate + NADP+ <=> (S)-2-Acetolactate + NADPH + H+ (R04439, EC 1.1.1.86). Catalysed by ketol-acid reductoisomerase: ilvC (SPN034183_04360).
(R)-2,3-Dihydroxy-3-methylbutanoate => 3-Methyl-2-oxobutanoic acid. (R)-2,3-Dihydroxy-3-methylbutanoate <=> 3-Methyl-2-oxobutanoic acid + H2O (R04441, EC 4.2.1.9). Catalysed by dihydroxy-acid dehydratase: ilvD (SPN034183_18820).
Pantetheine => Pantetheine 4'-phosphate. ATP + Pantetheine <=> ADP + Pantetheine 4'-phosphate (R02971, EC 2.7.1.33). Catalysed by type I pantothenate kinase: coaA.
N-((R)-Pantothenoyl)-L-cysteine => (R)-4'-Phosphopantothenoyl-L-cysteine. ATP + N-((R)-Pantothenoyl)-L-cysteine <=> ADP + (R)-4'-Phosphopantothenoyl-L-cysteine (R04391, EC 2.7.1.33). Catalysed by type I pantothenate kinase: coaA.

Modules complete in this genome
Valine/isoleucine biosynthesis, pyruvate => valine / 2-oxobutanoate => isoleucine (M00019)
Coenzyme A biosynthesis, pantothenate => CoA (M00120)
